RA9 (SystemsBioinformatics/pub-data): L-glutamate degradation IV
Organism: Pseudomonas putida KT2440
3 reactions and 4 genes.

1. gamma aminobutyrate transaminase;gamma-aminobutyrate transaminase (pyruvate dependent), EC 2.6.1.96
   4-aminobutanoate + pyruvate <-> L-alanine + succinate semialdehyde  (system)
   Genes: PP_2799
   Evidence: PMID 12859897, 19264755, 19470656

2. succinate semialdehyde dehydrogenase;succinate-semialdehyde dehydrogenase (NAD+);succinate semialdehyde dehydrogenase, NAD+-dependent, EC 1.2.1.24
   NAD+ + succinate semialdehyde + H2O -> NADH + 2 H+ + succinate  (system)
   Genes: PP_3151

3. 4-aminobutyrate aminotransferase;gamma-aminobutyrate transaminase;4-aminobutyrate transaminase, EC 2.6.1.19
   2-oxoglutarate + 4-aminobutanoate <-> L-glutamate + succinate semialdehyde  (system)
   Genes: PP_0214 or PP_4108

Genes: PP_3151, PP_2799, PP_0214, PP_4108